AGORA2 Bacteroides fragilis HMW 616: Reactions with no subsystem
Organism: Bacteroides fragilis HMW 616
17 reactions and 8 genes.

1. ATP synthase (four protons for one ATP), periplasmatic
   ADP [cytosol] + 4 proton [periplasm] + hydrogenphosphate [cytosol] -> ATP [cytosol] + Water [cytosol] + 3 proton [cytosol]

2. cytochrome oxidase bd (ubiquinol-8: 2 protons), periplasmatic
   2 proton [cytosol] + 0.5 O2 [cytosol] + Ubiquinol-8 [cytosol] -> Water [cytosol] + 2 proton [periplasm] + Ubiquinone-8 [cytosol]

3. Fe2 NAD oxidoreductase
   2 Fe2+ + proton + Nicotinamide adenine dinucleotide <-> 2 Fe3+ + Nicotinamide adenine dinucleotide - reduced  (cytosol)
   Genes: HMPREF1205_RS19100
   MetaNetX MNXR7459

4. bio1
   0.0079397 10-Formyltetrahydrofolate + 0.0079397 2-Demethylmenaquinone 8 + 0.0079397 5-Methyltetrahydrofolate + 0.0079397 acyl carrier protein + 0.0018061 Peptidoglycan polymer (n subunits) + 0.0079397 Adenosylcobalamin + 0.26756 L-alanine + 0.0079397 S-Adenosyl-L-methionine + 0.1934 L-arginine + 0.14833 L-asparagine + 0.14833 L-aspartate + 41.2914 ATP + 0.0079397 calcium(2+) + 0.0079397 Chloride + 0.0085871 cardiolipin (tetraoctadecanoyl, n-C18:0) + 0.0085871 cardiolipin (14-methyl-hexadecanoyl, anteiso-C17) + 0.0085871 cardiolipin (15-methyl-hexadecanoyl, iso-C17) + 0.0079397 Coenzyme A + 0.0079397 Co2+ + 0.025039 core oligosaccharide lipid A + 0.026124 CTP + 0.0079397 Cu2+ + 0.056954 L-cysteine + 0.015131 dATP + 0.011744 dCTP + 0.011744 dGTP + DNA replication + 0.02504 dTDP-L-rhamnose + 0.015131 dTTP + 0.0079397 Flavin adenine dinucleotide oxidized + 0.0079397 Fe2+ + 0.0079397 Fe3+ + 0.261 L-glutamine + 0.261 L-glutamate + 0.40933 Glycine + 0.0079397 Reduced glutathione + 0.042403 GTP + 41.257 proton + 0.081948 L-histidine + 0.27043 L-isoleucine + 0.0079397 potassium + 0.02504 KDO(2)-lipid IV(A) with laurate + 0.34746 L-leucine + 0.3237 L-lysine + 0.1135 L-methionine + 0.0079397 magnesium + 0.0079397 Mn2+ + 0.0079397 Menaquinone 8 + 0.0079397 Nicotinamide adenine dinucleotide + 0.0079397 Nicotinamide adenine dinucleotide phosphate + 0.0085871 phosphatidylethanolamine (dioctadecanoyl, n-C18:0) + 0.0085871 Phosphatidylethanolamine (14-methyl-hexadecanoyl, anteiso-C17) + 0.0085871 Phosphatidylethanolamine (15-methyl-hexadecanoyl, iso-C17) + 0.0085871 Phosphatidylglycerol (dioctadecanoyl, n-C18:0) + 0.0085871 Phosphatidylglycerol (14-methyl-hexadecanoyl, anteiso-C17) + 0.0085871 Phosphatidylglycerol (15-methyl-hexadecanoyl, iso-C17) + 0.17619 L-phenylalanine + 0.0079397 Protoheme + 0.16103 L-proline + Protein biosynthesis + 0.0079397 Putrescine + 0.0079397 Pyridoxal 5-phosphate + 0.0079397 Ubiquinone-8 + 0.0079397 Riboflavin + RNA transcription + 0.21675 L-serine + 0.0079397 Siroheme + 0.0079397 sulfate + 0.0079397 Spermidine + 0.0079397 5,6,7,8-Tetrahydrofolate + 0.0079397 Thiamine diphosphate + 0.18684 L-threonine + 0.054496 L-tryptophan + 0.11104 L-tyrosine + 0.0018061 Undecaprenyl diphosphate + 0.028225 UTP + 0.30772 L-valine + 0.0079397 Zinc -> 0.0072242 Peptidoglycan polymer (n-1 subunits) + 41.257 ADP + 0.0079397 apoprotein + Produced biomass + 0.0079397 Cobinamide + 0.0079397 5,6-Dimethylbenzimidazole + 45.354 Water + 41.2491 hydrogenphosphate + 0.1849 Diphosphate  (cytosol)

5. flavin reductase (NAD), EC 1.5.1.36, 1.5.1.41
   proton + Nicotinamide adenine dinucleotide - reduced + Riboflavin -> Nicotinamide adenine dinucleotide + Reduced riboflavin  (cytosol)
   Genes: HMPREF1205_RS10450
   MetaNetX MNXR82867

6. NADH dehydrogenase (ubiquinone-8 ), EC 1.6.5.3
   proton + Nicotinamide adenine dinucleotide - reduced + Ubiquinone-8 -> Nicotinamide adenine dinucleotide + Ubiquinol-8  (cytosol)
   Genes: HMPREF1205_RS17930 or WP_005819251.1 or WP_032531159.1
   MetaNetX MNXR83430

7. NADH dehydrogenase (ubiquinone-8 & 3.5 protons), periplasmatic
   4.5 proton [cytosol] + Nicotinamide adenine dinucleotide - reduced [cytosol] + Ubiquinone-8 [cytosol] -> 3.5 proton [periplasm] + Nicotinamide adenine dinucleotide [cytosol] + Ubiquinol-8 [cytosol]

8. NADH dehydrogenase (demethylmenaquinone-8 & 0 protons), EC 1.6.5.3
   2-Demethylmenaquinone 8 + proton + Nicotinamide adenine dinucleotide - reduced -> 2-Demethylmenaquinol 8 + Nicotinamide adenine dinucleotide  (cytosol)
   Genes: HMPREF1205_RS17930 or WP_005819251.1 or WP_032531159.1
   MetaNetX MNXR26765

9. Ammonia-forming cytochrome c nitrite reductase, periplasmic (Ubiquinol), periplasmatic
   2 proton [periplasm] + Nitrite [periplasm] + 3 Ubiquinol-8 [cytosol] -> 2 Water [periplasm] + Ammonium [periplasm] + 3 Ubiquinone-8 [cytosol]

10. Cytochrome c nitrite reductase, EC 1.7.2.2
   6 Ferricytochrome c + 2 Water + Ammonium <-> 6 Ferrocytochrome C + 8 proton + Nitrite  (cytosol)
   Genes: HMPREF1205_RS02070
   MetaNetX MNXR93873

11. sn-glycerol 3-phosphate:quinone oxidoreductase
   Glycerol 3-phosphate + Chinone <-> Dihydroxyacetone phosphate + Hydroquinone  (cytosol)
   Genes: WP_005781396.1

12. cytochrome oxidase bd (menaquinol-8: 2 protons), periplasmatic
   2 proton [cytosol] + Menaquinol 8 [cytosol] + 0.5 O2 [cytosol] -> Water [cytosol] + 2 proton [periplasm] + Menaquinone 8 [cytosol]

13. NADH dehydrogenase (menaquinone-8 & 0 protons), EC 1.6.5.3
   proton + Menaquinone 8 + Nicotinamide adenine dinucleotide - reduced -> Menaquinol 8 + Nicotinamide adenine dinucleotide  (cytosol)
   Genes: WP_032531159.1 or WP_005819251.1 or HMPREF1205_RS17930
   MetaNetX MNXR83428

14. Ammonia-forming cytochrome c nitrite reductase, periplasmic (Menaquinol), periplasmatic
   2 proton [periplasm] + 3 Menaquinol 8 [cytosol] + Nitrite [periplasm] -> 2 Water [periplasm] + 3 Menaquinone 8 [cytosol] + Ammonium [periplasm]

15. D-glyceraldehyde-3-phosphate:ferredoxin oxidoreductase, irreversible
   Oxidized ferredoxin + Glyceraldehyde 3-phosphate + Water -> 3-Phospho-D-glycerate + Reduced ferredoxin + proton  (cytosol)
   Genes: WP_005819330.1

16. hydrogen:ferredoxin oxidoreductase, EC 1.12.7.2
   Reduced ferredoxin -> Oxidized ferredoxin + Hydrogen  (cytosol)

17. hydrogenase (ubiquinone-8: 2 protons), periplasmatic
   Hydrogen [cytosol] + 2 proton [cytosol] + Ubiquinone-8 [cytosol] -> 2 proton [periplasm] + Ubiquinol-8 [cytosol]